One subsystem of Bacteroides vulgatus ERR1022358 (petemeng/metagenomics-best-practices), a genome-scale metabolic model of an organism or community that the file does not name: 5 reactions and 4 genes.
The model file names no subsystems; reactions are grouped by the subsystem or pathway that their identifiers have in BiGG, VMH, KEGG or MetaCyc, so a group may be only a fragment of its pathway.

- adenosyl-cobyric acid + 1-Aminopropan-2-ol + ATP → Adenosyl cobinamide + ADP + H+ + phosphate in the cytosol. adenosylcobinamide-phosphate synthase (EC 6.3.1.10), encoded by ERR1022358.contigs.RAST.CDS.2097.
- adenosyl-cobyric acid + D-1-Aminopropan-2-ol O-phosphate + ATP → Adenosyl cobinamide phosphate + ADP + H+ + phosphate in the cytosol. adenosylcobinamide-phosphate synthase (EC 6.3.1.10), encoded by ERR1022358.contigs.RAST.CDS.2097.
- S-Adenosyl-L-methionine + cobalt-precorrin 4 → S-Adenosyl-L-homocysteine + cobalt-precorrin 5 + H+ in the cytosol. precorrin-4 C11-methyltransferase (EC 2.1.1.133), encoded by ERR1022358.contigs.RAST.CDS.433.
- cobalt-precorrin 8 ⇌ Cobyrinate in the cytosol. precorrin-8X methylmutase (EC 5.4.1.2), encoded by ERR1022358.contigs.RAST.CDS.435.
- H+ + O-Succinylbenzoyl-CoA → 1,4-Dihydroxy-2-naphthoyl-CoA + H2O in the cytosol. 1,4-dihydroxy-2-naphthoyl-CoA synthase, encoded by ERR1022358.contigs.RAST.CDS.2017.

Subsystem: Vitamins and Cofactor Biosynthesis